A KEGG organism pathway
Organism: Corynebacterium ulcerans 210932 (Prokaryotes > Bacteria > Actinomycetota > Corynebacterium)
The steps and any description are KEGG's general ones. This genome's genes are matched to them by orthology.

Reactions
* Nicotinate D-ribonucleotide <=> Deamino-NAD+. ATP + Nicotinate D-ribonucleotide <=> Diphosphate + Deamino-NAD+ (R03005, EC 2.7.7.18). Catalysed by nicotinate-nucleotide adenylyltransferase: nadD (Cul210932_1754).
* Deamino-NAD+ => NAD+. ATP + Deamino-NAD+ + Ammonia <=> AMP + Diphosphate + NAD+ (R00189, EC 6.3.1.5). Catalysed by NAD+ synthase: nadE (Cul210932_1859).
* Succinate semialdehyde => Succinate. Succinate semialdehyde + NAD+ + H2O <=> Succinate + NADH + H+ (R00713, EC 1.2.1.16). Catalysed by succinate-semialdehyde dehydrogenase / glutarate-semialdehyde dehydrogenase: Cul210932_2146, Cul210932_2294, Cul210932_2297, gabD (Cul210932_0719).
* Succinate semialdehyde => Succinate. Succinate semialdehyde + NADP+ + H2O <=> Succinate + NADPH + H+ (R00714, EC 1.2.1.16, 1.2.1.79). Catalysed by succinate-semialdehyde dehydrogenase / glutarate-semialdehyde dehydrogenase: Cul210932_2146, Cul210932_2294, Cul210932_2297, gabD.
* Nicotinate D-ribonucleotide <=> Nicotinate. Nicotinate D-ribonucleotide + Diphosphate + ADP + Orthophosphate <=> Nicotinate + 5-Phospho-alpha-D-ribose 1-diphosphate + ATP + H2O + H+ (R01724, EC 6.3.4.21). Catalysed by nicotinate phosphoribosyltransferase: pncB (Cul210932_1840).
* Nicotinate D-ribonucleotide => Nicotinate D-ribonucleoside. Nicotinate D-ribonucleotide + H2O <=> Nicotinate D-ribonucleoside + Orthophosphate (R03346, EC 3.1.3.5). Catalysed by 5'-nucleotidase: Cul210932_1674.
* Nicotinate D-ribonucleoside <=> Nicotinate. Nicotinate D-ribonucleoside + Orthophosphate <=> Nicotinate + alpha-D-Ribose 1-phosphate + H+ (R02295, EC 2.4.2.1). Catalysed by purine-nucleoside phosphorylase: deoD (Cul210932_0225).
* Deamino-NAD+ => Nicotinate D-ribonucleotide. Deamino-NAD+ + H2O <=> AMP + Nicotinate D-ribonucleotide (R03004, EC 3.6.1.22). Catalysed by NAD+ diphosphatase: nudC (Cul210932_0623).
* Nicotinamide => Nicotinate. Nicotinamide + H2O <=> Nicotinate + Ammonia (R01268, EC 3.5.1.19). Catalysed by nicotinamidase/pyrazinamidase: yddQ (Cul210932_1819).
* NAD+ => Nicotinamide D-ribonucleotide. NAD+ + H2O <=> AMP + Nicotinamide D-ribonucleotide (R00103, EC 3.6.1.22). Catalysed by NAD+ diphosphatase: nudC.
* Nicotinamide D-ribonucleotide <=> NAD+. ATP + Nicotinamide D-ribonucleotide <=> Diphosphate + NAD+ (R00137, EC 2.7.7.18). Catalysed by nicotinate-nucleotide adenylyltransferase: nadD.
* NAD+ => NADP+. ATP + NAD+ <=> ADP + NADP+ (R00104, EC 2.7.1.23). Catalysed by NAD+ kinase: ppnK (Cul210932_1071).
* Nicotinamide D-ribonucleotide => Nicotinate D-ribonucleotide. Nicotinamide D-ribonucleotide + H2O <=> Nicotinate D-ribonucleotide + Ammonia (R02322, EC 3.5.1.42). Catalysed by nicotinamide-nucleotide amidase: cinA (Cul210932_1436).
* Nicotinamide D-ribonucleotide => Nicotinamide-beta-riboside. Nicotinamide D-ribonucleotide + H2O <=> Nicotinamide-beta-riboside + Orthophosphate (R02323, EC 3.1.3.5). Catalysed by 5'-nucleotidase: Cul210932_1674.
* Nicotinamide-beta-riboside <=> Nicotinamide. Nicotinamide-beta-riboside + Orthophosphate <=> Nicotinamide + alpha-D-Ribose 1-phosphate (R02294, EC 2.4.2.1). Catalysed by purine-nucleoside phosphorylase: deoD.

The pathway described above: Nicotinate and nicotinamide metabolism - Corynebacterium ulcerans 210932
KEGG pathway cun00760
Class: Metabolism > Metabolism of cofactors and vitamins
